Fatty acid metabolism - Pseudooceanicola spongiae
KEGG pathway pshq01212
Organism: Pseudooceanicola spongiae (Prokaryotes > Bacteria > Alphaproteobacteria > Pseudooceanicola)
Projected from a reference pathway through KEGG orthologs, so not all of it need apply to this organism.
Class: Pathway map

Fatty acid biosynthesis, elongation (module M00083, complete in this genome)
1. Acetyl-[acyl-carrier protein] + Malonyl-[acyl-carrier protein] => Acetoacetyl-[acp]. Acetyl-[acyl-carrier protein] + Malonyl-[acyl-carrier protein] <=> Acetoacetyl-[acp] + CO2 + Acyl-carrier protein (R04355, EC 2.3.1.179, 2.3.1.41). Catalysed by 3-oxoacyl-[acyl-carrier-protein] synthase I: fabB (F3W81_12035); 3-oxoacyl-[acyl-carrier-protein] synthase II: fabF (F3W81_02455).
2. Acetoacetyl-[acp] => (3R)-3-Hydroxybutanoyl-[acyl-carrier protein]. (3R)-3-Hydroxybutanoyl-[acyl-carrier protein] + NADP+ <=> Acetoacetyl-[acp] + NADPH + H+ (R04533, EC 1.1.1.100). Catalysed by 3-oxoacyl-[acyl-carrier protein] reductase: F3W81_00920, F3W81_01770, fabG (F3W81_02445), F3W81_05955, F3W81_07180, F3W81_13410, F3W81_18750, F3W81_19415.
3. (3R)-3-Hydroxybutanoyl-[acyl-carrier protein] => But-2-enoyl-[acyl-carrier protein]. (3R)-3-Hydroxybutanoyl-[acyl-carrier protein] <=> But-2-enoyl-[acyl-carrier protein] + H2O (R04428, EC 4.2.1.59). Catalysed by 3-hydroxyacyl-[acyl-carrier protein] dehydratase / trans-2-decenoyl-[acyl-carrier protein] isomerase: fabA (F3W81_12040); 3-hydroxyacyl-[acyl-carrier-protein] dehydratase: fabZ (F3W81_05210).
4. But-2-enoyl-[acyl-carrier protein] => Butyryl-[acp]. Butyryl-[acp] + NAD+ <=> But-2-enoyl-[acyl-carrier protein] + NADH + H+ (R04429, EC 1.3.1.9). Catalysed by enoyl-[acyl-carrier protein] reductase I: fabI (F3W81_02965), F3W81_12030, fabI (F3W81_15620). Alternatively: Butyryl-[acp] + NADP+ <=> But-2-enoyl-[acyl-carrier protein] + NADPH + H+ (R04430, EC 1.3.1.10). Catalysed by enoyl-[acyl-carrier protein] reductase I: fabI, F3W81_12030.
5. Butyryl-[acp] + Malonyl-[acyl-carrier protein] => 3-Oxohexanoyl-[acp]. Butyryl-[acp] + Malonyl-[acyl-carrier protein] <=> 3-Oxohexanoyl-[acp] + CO2 + Acyl-carrier protein (R04952, EC 2.3.1.179, 2.3.1.41). Catalysed by 3-oxoacyl-[acyl-carrier-protein] synthase I: fabB; 3-oxoacyl-[acyl-carrier-protein] synthase II: fabF.
6. 3-Oxohexanoyl-[acp] => (3R)-3-Hydroxyhexanoyl-[acyl-carrier protein]. (3R)-3-Hydroxyhexanoyl-[acyl-carrier protein] + NADP+ <=> 3-Oxohexanoyl-[acp] + NADPH + H+ (R04953, EC 1.1.1.100). Catalysed by 3-oxoacyl-[acyl-carrier protein] reductase: F3W81_00920, F3W81_01770, fabG, F3W81_05955, F3W81_07180, F3W81_13410, F3W81_18750, F3W81_19415.
7. (3R)-3-Hydroxyhexanoyl-[acyl-carrier protein] => trans-Hex-2-enoyl-[acp]. (3R)-3-Hydroxyhexanoyl-[acyl-carrier protein] <=> trans-Hex-2-enoyl-[acp] + H2O (R04954, EC 4.2.1.59). Catalysed by 3-hydroxyacyl-[acyl-carrier protein] dehydratase / trans-2-decenoyl-[acyl-carrier protein] isomerase: fabA; 3-hydroxyacyl-[acyl-carrier-protein] dehydratase: fabZ.
8. trans-Hex-2-enoyl-[acp] => Hexanoyl-[acp]. Hexanoyl-[acp] + NAD+ <=> trans-Hex-2-enoyl-[acp] + NADH + H+ (R04955, EC 1.3.1.9). Catalysed by enoyl-[acyl-carrier protein] reductase I: fabI, F3W81_12030. Alternatively: Hexanoyl-[acp] + NADP+ <=> trans-Hex-2-enoyl-[acp] + NADPH + H+ (R04956, EC 1.3.1.10). Catalysed by enoyl-[acyl-carrier protein] reductase I: fabI, F3W81_12030.
9. Hexanoyl-[acp] + Malonyl-[acyl-carrier protein] => 3-Oxooctanoyl-[acp]. Hexanoyl-[acp] + Malonyl-[acyl-carrier protein] <=> 3-Oxooctanoyl-[acp] + CO2 + Acyl-carrier protein (R04957, EC 2.3.1.179, 2.3.1.41). Catalysed by 3-oxoacyl-[acyl-carrier-protein] synthase I: fabB; 3-oxoacyl-[acyl-carrier-protein] synthase II: fabF.
10. 3-Oxooctanoyl-[acp] => (3R)-3-Hydroxyoctanoyl-[acyl-carrier protein]. (3R)-3-Hydroxyoctanoyl-[acyl-carrier protein] + NADP+ <=> 3-Oxooctanoyl-[acp] + NADPH + H+ (R04536, EC 1.1.1.100). Catalysed by 3-oxoacyl-[acyl-carrier protein] reductase: F3W81_00920, F3W81_01770, fabG, F3W81_05955, F3W81_07180, F3W81_13410, F3W81_18750, F3W81_19415.
11. (3R)-3-Hydroxyoctanoyl-[acyl-carrier protein] => trans-Oct-2-enoyl-[acp]. (3R)-3-Hydroxyoctanoyl-[acyl-carrier protein] <=> trans-Oct-2-enoyl-[acp] + H2O (R04537, EC 4.2.1.59). Catalysed by 3-hydroxyacyl-[acyl-carrier protein] dehydratase / trans-2-decenoyl-[acyl-carrier protein] isomerase: fabA; 3-hydroxyacyl-[acyl-carrier-protein] dehydratase: fabZ.
12. trans-Oct-2-enoyl-[acp] => Octanoyl-[acp]. Octanoyl-[acp] + NAD+ <=> trans-Oct-2-enoyl-[acp] + NADH + H+ (R04958, EC 1.3.1.9). Catalysed by enoyl-[acyl-carrier protein] reductase I: fabI, F3W81_12030. Alternatively: Octanoyl-[acp] + NADP+ <=> trans-Oct-2-enoyl-[acp] + NADPH + H+ (R04959, EC 1.3.1.10). Catalysed by enoyl-[acyl-carrier protein] reductase I: fabI, F3W81_12030.
13. Octanoyl-[acp] + Malonyl-[acyl-carrier protein] => 3-Oxodecanoyl-[acp]. Octanoyl-[acp] + Malonyl-[acyl-carrier protein] <=> 3-Oxodecanoyl-[acp] + CO2 + Acyl-carrier protein (R04960, EC 2.3.1.179, 2.3.1.41). Catalysed by 3-oxoacyl-[acyl-carrier-protein] synthase I: fabB; 3-oxoacyl-[acyl-carrier-protein] synthase II: fabF.
14. 3-Oxodecanoyl-[acp] => (3R)-3-Hydroxydecanoyl-[acyl-carrier protein]. (3R)-3-Hydroxydecanoyl-[acyl-carrier protein] + NADP+ <=> 3-Oxodecanoyl-[acp] + NADPH (R04534, EC 1.1.1.100). Catalysed by 3-oxoacyl-[acyl-carrier protein] reductase: F3W81_00920, F3W81_01770, fabG, F3W81_05955, F3W81_07180, F3W81_13410, F3W81_18750, F3W81_19415.
15. (3R)-3-Hydroxydecanoyl-[acyl-carrier protein] => trans-Dec-2-enoyl-[acp]. (3R)-3-Hydroxydecanoyl-[acyl-carrier protein] <=> trans-Dec-2-enoyl-[acp] + H2O (R04535, EC 4.2.1.59). Catalysed by 3-hydroxyacyl-[acyl-carrier protein] dehydratase / trans-2-decenoyl-[acyl-carrier protein] isomerase: fabA; 3-hydroxyacyl-[acyl-carrier-protein] dehydratase: fabZ.
16. trans-Dec-2-enoyl-[acp] => Decanoyl-[acp]. Decanoyl-[acp] + NAD+ <=> trans-Dec-2-enoyl-[acp] + NADH + H+ (R04961, EC 1.3.1.9). Catalysed by enoyl-[acyl-carrier protein] reductase I: fabI, F3W81_12030. Alternatively: Decanoyl-[acp] + NADP+ <=> trans-Dec-2-enoyl-[acp] + NADPH + H+ (R04962, EC 1.3.1.10). Catalysed by enoyl-[acyl-carrier protein] reductase I: fabI, F3W81_12030.
17. Decanoyl-[acp] + Malonyl-[acyl-carrier protein] => 3-Oxododecanoyl-[acp]. Decanoyl-[acp] + Malonyl-[acyl-carrier protein] <=> 3-Oxododecanoyl-[acp] + CO2 + Acyl-carrier protein (R04963, EC 2.3.1.179, 2.3.1.41). Catalysed by 3-oxoacyl-[acyl-carrier-protein] synthase I: fabB; 3-oxoacyl-[acyl-carrier-protein] synthase II: fabF.
18. 3-Oxododecanoyl-[acp] => (3R)-3-Hydroxydodecanoyl-[acyl-carrier protein]. (3R)-3-Hydroxydodecanoyl-[acyl-carrier protein] + NADP+ <=> 3-Oxododecanoyl-[acp] + NADPH + H+ (R04964, EC 1.1.1.100). Catalysed by 3-oxoacyl-[acyl-carrier protein] reductase: F3W81_00920, F3W81_01770, fabG, F3W81_05955, F3W81_07180, F3W81_13410, F3W81_18750, F3W81_19415.
19. (3R)-3-Hydroxydodecanoyl-[acyl-carrier protein] => trans-Dodec-2-enoyl-[acp]. (3R)-3-Hydroxydodecanoyl-[acyl-carrier protein] <=> trans-Dodec-2-enoyl-[acp] + H2O (R04965, EC 4.2.1.59). Catalysed by 3-hydroxyacyl-[acyl-carrier protein] dehydratase / trans-2-decenoyl-[acyl-carrier protein] isomerase: fabA; 3-hydroxyacyl-[acyl-carrier-protein] dehydratase: fabZ.
20. trans-Dodec-2-enoyl-[acp] => Dodecanoyl-[acyl-carrier protein]. Dodecanoyl-[acyl-carrier protein] + NAD+ <=> trans-Dodec-2-enoyl-[acp] + NADH + H+ (R04724, EC 1.3.1.9). Catalysed by enoyl-[acyl-carrier protein] reductase I: fabI, F3W81_12030. Alternatively: Dodecanoyl-[acyl-carrier protein] + NADP+ <=> trans-Dodec-2-enoyl-[acp] + NADPH + H+ (R04725, EC 1.3.1.10). Catalysed by enoyl-[acyl-carrier protein] reductase I: fabI, F3W81_12030.
21. Dodecanoyl-[acyl-carrier protein] + Malonyl-[acyl-carrier protein] => 3-Oxotetradecanoyl-[acp]. Dodecanoyl-[acyl-carrier protein] + Malonyl-[acyl-carrier protein] <=> 3-Oxotetradecanoyl-[acp] + CO2 + Acyl-carrier protein (R04726, EC 2.3.1.179, 2.3.1.41). Catalysed by 3-oxoacyl-[acyl-carrier-protein] synthase I: fabB; 3-oxoacyl-[acyl-carrier-protein] synthase II: fabF.
22. 3-Oxotetradecanoyl-[acp] => (3R)-3-Hydroxytetradecanoyl-[acyl-carrier protein]. (3R)-3-Hydroxytetradecanoyl-[acyl-carrier protein] + NADP+ <=> 3-Oxotetradecanoyl-[acp] + NADPH + H+ (R04566, EC 1.1.1.100). Catalysed by 3-oxoacyl-[acyl-carrier protein] reductase: F3W81_00920, F3W81_01770, fabG, F3W81_05955, F3W81_07180, F3W81_13410, F3W81_18750, F3W81_19415.
23. (3R)-3-Hydroxytetradecanoyl-[acyl-carrier protein] => trans-Tetradec-2-enoyl-[acp]. (3R)-3-Hydroxytetradecanoyl-[acyl-carrier protein] <=> trans-Tetradec-2-enoyl-[acp] + H2O (R04568, EC 4.2.1.59). Catalysed by 3-hydroxyacyl-[acyl-carrier protein] dehydratase / trans-2-decenoyl-[acyl-carrier protein] isomerase: fabA; 3-hydroxyacyl-[acyl-carrier-protein] dehydratase: fabZ.
24. trans-Tetradec-2-enoyl-[acp] => Tetradecanoyl-[acp]. Tetradecanoyl-[acp] + NAD+ <=> trans-Tetradec-2-enoyl-[acp] + NADH + H+ (R04966, EC 1.3.1.9). Catalysed by enoyl-[acyl-carrier protein] reductase I: fabI, F3W81_12030. Alternatively: Tetradecanoyl-[acp] + NADP+ <=> trans-Tetradec-2-enoyl-[acp] + NADPH + H+ (R04967, EC 1.3.1.10). Catalysed by enoyl-[acyl-carrier protein] reductase I: fabI, F3W81_12030.
25. Tetradecanoyl-[acp] + Malonyl-[acyl-carrier protein] => 3-Oxohexadecanoyl-[acp]. Tetradecanoyl-[acp] + Malonyl-[acyl-carrier protein] <=> 3-Oxohexadecanoyl-[acp] + CO2 + Acyl-carrier protein (R04968, EC 2.3.1.179, 2.3.1.41). Catalysed by 3-oxoacyl-[acyl-carrier-protein] synthase I: fabB; 3-oxoacyl-[acyl-carrier-protein] synthase II: fabF.
26. 3-Oxohexadecanoyl-[acp] => (3R)-3-Hydroxypalmitoyl-[acyl-carrier protein]. (3R)-3-Hydroxypalmitoyl-[acyl-carrier protein] + NADP+ <=> 3-Oxohexadecanoyl-[acp] + NADPH + H+ (R04543, EC 1.1.1.100). Catalysed by 3-oxoacyl-[acyl-carrier protein] reductase: F3W81_00920, F3W81_01770, fabG, F3W81_05955, F3W81_07180, F3W81_13410, F3W81_18750, F3W81_19415.
27. (3R)-3-Hydroxypalmitoyl-[acyl-carrier protein] => trans-Hexadec-2-enoyl-[acp]. (3R)-3-Hydroxypalmitoyl-[acyl-carrier protein] <=> trans-Hexadec-2-enoyl-[acp] + H2O (R04544, EC 4.2.1.59). Catalysed by 3-hydroxyacyl-[acyl-carrier protein] dehydratase / trans-2-decenoyl-[acyl-carrier protein] isomerase: fabA; 3-hydroxyacyl-[acyl-carrier-protein] dehydratase: fabZ.
28. trans-Hexadec-2-enoyl-[acp] => Hexadecanoyl-[acp]. Hexadecanoyl-[acp] + NAD+ <=> trans-Hexadec-2-enoyl-[acp] + NADH + H+ (R04969, EC 1.3.1.9). Catalysed by enoyl-[acyl-carrier protein] reductase I: fabI, F3W81_12030. Alternatively: Hexadecanoyl-[acp] + NADP+ <=> trans-Hexadec-2-enoyl-[acp] + NADPH + H+ (R04970, EC 1.3.1.10). Catalysed by enoyl-[acyl-carrier protein] reductase I: fabI, F3W81_12030.

beta-Oxidation (module M00087, complete in this genome)
1. Palmitoyl-CoA => trans-Hexadec-2-enoyl-CoA. Palmitoyl-CoA + FAD <=> trans-Hexadec-2-enoyl-CoA + FADH2 (R01279, EC 1.3.8.7, 1.3.8.8). Catalysed by acyl-CoA dehydrogenase: F3W81_13465, F3W81_18775; long-chain-acyl-CoA dehydrogenase: F3W81_00205.
2. trans-Hexadec-2-enoyl-CoA <=> (S)-3-Hydroxyhexadecanoyl-CoA. (S)-3-Hydroxyhexadecanoyl-CoA <=> trans-Hexadec-2-enoyl-CoA + H2O (R04738, EC 4.2.1.17). Catalysed by 3-hydroxyacyl-CoA dehydrogenase / enoyl-CoA hydratase / 3-hydroxybutyryl-CoA epimerase: F3W81_00790.
3. (S)-3-Hydroxyhexadecanoyl-CoA <=> 3-Oxopalmitoyl-CoA. (S)-3-Hydroxyhexadecanoyl-CoA + NAD+ <=> 3-Oxopalmitoyl-CoA + NADH + H+ (R04737, EC 1.1.1.35). Catalysed by 3-hydroxyacyl-CoA dehydrogenase / enoyl-CoA hydratase / 3-hydroxybutyryl-CoA epimerase: F3W81_00790; 3-hydroxyacyl-CoA dehydrogenase: F3W81_13675.
4. 3-Oxopalmitoyl-CoA <=> Tetradecanoyl-CoA + Acetyl-CoA. Reaction R03991. No gene is listed for this step.
5. Tetradecanoyl-CoA => trans-Tetradec-2-enoyl-CoA. Tetradecanoyl-CoA + FAD <=> trans-Tetradec-2-enoyl-CoA + FADH2 (R03990, EC 1.3.8.7, 1.3.8.8). Catalysed by acyl-CoA dehydrogenase: F3W81_13465, F3W81_18775; long-chain-acyl-CoA dehydrogenase: F3W81_00205.
6. trans-Tetradec-2-enoyl-CoA <=> (S)-3-Hydroxytetradecanoyl-CoA. (S)-3-Hydroxytetradecanoyl-CoA <=> trans-Tetradec-2-enoyl-CoA + H2O (R04740, EC 4.2.1.17). Catalysed by 3-hydroxyacyl-CoA dehydrogenase / enoyl-CoA hydratase / 3-hydroxybutyryl-CoA epimerase: F3W81_00790.
7. (S)-3-Hydroxytetradecanoyl-CoA <=> 3-Oxotetradecanoyl-CoA. (S)-3-Hydroxytetradecanoyl-CoA + NAD+ <=> 3-Oxotetradecanoyl-CoA + NADH (R04739, EC 1.1.1.35). Catalysed by 3-hydroxyacyl-CoA dehydrogenase / enoyl-CoA hydratase / 3-hydroxybutyryl-CoA epimerase: F3W81_00790; 3-hydroxyacyl-CoA dehydrogenase: F3W81_13675.
8. 3-Oxotetradecanoyl-CoA <=> Lauroyl-CoA + Acetyl-CoA. Reaction R03858. No gene is listed for this step.
9. Lauroyl-CoA => 2-trans-Dodecenoyl-CoA. Lauroyl-CoA + FAD <=> 2-trans-Dodecenoyl-CoA + FADH2 (R03857, EC 1.3.8.7, 1.3.8.8). Catalysed by acyl-CoA dehydrogenase: F3W81_13465, F3W81_18775; long-chain-acyl-CoA dehydrogenase: F3W81_00205.
10. 2-trans-Dodecenoyl-CoA <=> (S)-3-Hydroxydodecanoyl-CoA. (S)-3-Hydroxydodecanoyl-CoA <=> 2-trans-Dodecenoyl-CoA + H2O (R04170, EC 4.2.1.17). Catalysed by 3-hydroxyacyl-CoA dehydrogenase / enoyl-CoA hydratase / 3-hydroxybutyryl-CoA epimerase: F3W81_00790.
11. (S)-3-Hydroxydodecanoyl-CoA <=> 3-Oxododecanoyl-CoA. (S)-3-Hydroxydodecanoyl-CoA + NAD+ <=> 3-Oxododecanoyl-CoA + NADH + H+ (R04741, EC 1.1.1.35). Catalysed by 3-hydroxyacyl-CoA dehydrogenase / enoyl-CoA hydratase / 3-hydroxybutyryl-CoA epimerase: F3W81_00790; 3-hydroxyacyl-CoA dehydrogenase: F3W81_13675.
12. 3-Oxododecanoyl-CoA <=> Decanoyl-CoA + Acetyl-CoA. Reaction R04742. No gene is listed for this step.
13. Decanoyl-CoA => trans-Dec-2-enoyl-CoA. Decanoyl-CoA + FAD <=> trans-Dec-2-enoyl-CoA + FADH2 (R04754, EC 1.3.8.7, 1.3.8.8). Catalysed by acyl-CoA dehydrogenase: F3W81_13465, F3W81_18775; long-chain-acyl-CoA dehydrogenase: F3W81_00205.
14. trans-Dec-2-enoyl-CoA <=> (S)-Hydroxydecanoyl-CoA. (S)-Hydroxydecanoyl-CoA <=> trans-Dec-2-enoyl-CoA + H2O (R04744, EC 4.2.1.17). Catalysed by 3-hydroxyacyl-CoA dehydrogenase / enoyl-CoA hydratase / 3-hydroxybutyryl-CoA epimerase: F3W81_00790.
15. (S)-Hydroxydecanoyl-CoA <=> 3-Oxodecanoyl-CoA. (S)-Hydroxydecanoyl-CoA + NAD+ <=> 3-Oxodecanoyl-CoA + NADH + H+ (R04743, EC 1.1.1.35). Catalysed by 3-hydroxyacyl-CoA dehydrogenase: F3W81_13675.
16. 3-Oxodecanoyl-CoA <=> Octanoyl-CoA + Acetyl-CoA. Reaction R03778. No gene is listed for this step.
17. Octanoyl-CoA => trans-Oct-2-enoyl-CoA. Octanoyl-CoA + FAD <=> trans-Oct-2-enoyl-CoA + FADH2 (R03777, EC 1.3.8.7, 1.3.8.8). Catalysed by acyl-CoA dehydrogenase: F3W81_13465, F3W81_18775; long-chain-acyl-CoA dehydrogenase: F3W81_00205.
18. trans-Oct-2-enoyl-CoA <=> (S)-3-Hydroxyoctanoyl-CoA. (S)-3-Hydroxyoctanoyl-CoA <=> trans-Oct-2-enoyl-CoA + H2O (R04746, EC 4.2.1.17). Catalysed by 3-hydroxyacyl-CoA dehydrogenase / enoyl-CoA hydratase / 3-hydroxybutyryl-CoA epimerase: F3W81_00790.
19. (S)-3-Hydroxyoctanoyl-CoA <=> 3-Oxooctanoyl-CoA. (S)-3-Hydroxyoctanoyl-CoA + NAD+ <=> 3-Oxooctanoyl-CoA + NADH + H+ (R04745, EC 1.1.1.35). Catalysed by 3-hydroxyacyl-CoA dehydrogenase / enoyl-CoA hydratase / 3-hydroxybutyryl-CoA epimerase: F3W81_00790; 3-hydroxyacyl-CoA dehydrogenase: F3W81_13675.
20. 3-Oxooctanoyl-CoA <=> Hexanoyl-CoA + Acetyl-CoA. Reaction R04747. No gene is listed for this step.
21. Hexanoyl-CoA => trans-Hex-2-enoyl-CoA. Hexanoyl-CoA + FAD <=> trans-Hex-2-enoyl-CoA + FADH2 (R04751, EC 1.3.8.7, 1.3.8.8). Catalysed by acyl-CoA dehydrogenase: F3W81_13465, F3W81_18775; long-chain-acyl-CoA dehydrogenase: F3W81_00205.
22. trans-Hex-2-enoyl-CoA <=> (S)-Hydroxyhexanoyl-CoA. (S)-Hydroxyhexanoyl-CoA <=> trans-Hex-2-enoyl-CoA + H2O (R04749, EC 4.2.1.17). Catalysed by 3-hydroxyacyl-CoA dehydrogenase / enoyl-CoA hydratase / 3-hydroxybutyryl-CoA epimerase: F3W81_00790.
23. (S)-Hydroxyhexanoyl-CoA <=> 3-Oxohexanoyl-CoA. (S)-Hydroxyhexanoyl-CoA + NAD+ <=> 3-Oxohexanoyl-CoA + NADH + H+ (R04748, EC 1.1.1.35). Catalysed by 3-hydroxyacyl-CoA dehydrogenase / enoyl-CoA hydratase / 3-hydroxybutyryl-CoA epimerase: F3W81_00790; 3-hydroxyacyl-CoA dehydrogenase: F3W81_13675.
24. 3-Oxohexanoyl-CoA <=> Butanoyl-CoA + Acetyl-CoA. Acetyl-CoA + Butanoyl-CoA <=> CoA + 3-Oxohexanoyl-CoA (R01177, EC 2.3.1.9). Catalysed by acetyl-CoA C-acetyltransferase: F3W81_00800, F3W81_13555, F3W81_15925, F3W81_16165, F3W81_20140.
25. Butanoyl-CoA <=> Crotonoyl-CoA. Butanoyl-CoA + FAD <=> FADH2 + Crotonoyl-CoA (R01175, EC 1.3.8.7). Catalysed by acyl-CoA dehydrogenase: F3W81_13465, F3W81_18775.
26. Crotonoyl-CoA <=> (S)-3-Hydroxybutanoyl-CoA. (S)-3-Hydroxybutanoyl-CoA <=> Crotonoyl-CoA + H2O (R03026, EC 4.2.1.17). Catalysed by 3-hydroxyacyl-CoA dehydrogenase / enoyl-CoA hydratase / 3-hydroxybutyryl-CoA epimerase: F3W81_00790.
27. (S)-3-Hydroxybutanoyl-CoA <=> Acetoacetyl-CoA. (S)-3-Hydroxybutanoyl-CoA + NAD+ <=> Acetoacetyl-CoA + NADH + H+ (R01975, EC 1.1.1.35). Catalysed by 3-hydroxyacyl-CoA dehydrogenase / enoyl-CoA hydratase / 3-hydroxybutyryl-CoA epimerase: F3W81_00790; 3-hydroxyacyl-CoA dehydrogenase: F3W81_13675.
28. Acetoacetyl-CoA <=> Acetyl-CoA. 2 Acetyl-CoA <=> CoA + Acetoacetyl-CoA (R00238, EC 2.3.1.9). Catalysed by acetyl-CoA C-acetyltransferase: F3W81_00800, F3W81_13555, F3W81_15925, F3W81_16165, F3W81_20140.

Fatty acid biosynthesis, initiation (module M00082, complete in this genome)
1. Acetyl-CoA => Malonyl-CoA. ATP + Acetyl-CoA + HCO3- <=> ADP + Orthophosphate + Malonyl-CoA (R00742, EC 6.4.1.2). Catalysed by acetyl-CoA carboxylase, biotin carboxylase subunit: accC (F3W81_09405); acetyl-CoA carboxylase carboxyl transferase subunit alpha: F3W81_17070; acetyl-CoA carboxylase carboxyl transferase subunit beta: F3W81_13330; acetyl-CoA carboxylase biotin carboxyl carrier protein: accB (F3W81_09400).
2. Malonyl-CoA => Malonyl-[acyl-carrier protein]. Malonyl-CoA + Acyl-carrier protein <=> CoA + Malonyl-[acyl-carrier protein] (R01626, EC 2.3.1.39). Catalysed by [acyl-carrier-protein] S-malonyltransferase: fabD (F3W81_02440).
3. From the substrate of step 1: Acetyl-CoA => Acetyl-[acyl-carrier protein]. Reaction R01624. No gene is listed for this step.
4. Acetyl-[acyl-carrier protein] + Malonyl-[acyl-carrier protein] => Acetoacetyl-[acp]. Reaction R04355 (fabB, fabF), as in step 1 of module M00083.
- Alternative to steps 3-4: Acetyl-CoA + Malonyl-[acyl-carrier protein] => Acetoacetyl-[acp]. Acetyl-CoA + Malonyl-[acyl-carrier protein] <=> Acetoacetyl-[acp] + CoA + CO2 (R10707, EC 2.3.1.180). Catalysed by 3-oxoacyl-[acyl-carrier-protein] synthase III: fabH (F3W81_05445).

Further reactions
- Hexadecanoic acid => Palmitoyl-CoA. ATP + Hexadecanoic acid + CoA <=> AMP + Palmitoyl-CoA + Diphosphate (R01280, EC 6.2.1.3). Catalysed by long-chain-fatty-acid---CoA ligase: F3W81_00245, F3W81_13140, F3W81_13470.
- Hexadecanoyl-[acp] => 3-Oxostearoyl-[acp]. Hexadecanoyl-[acp] + Malonyl-[acyl-carrier protein] <=> 3-Oxostearoyl-[acp] + Acyl-carrier protein + CO2 (R07762, EC 2.3.1.179, 2.3.1.41). Catalysed by 3-oxoacyl-[acyl-carrier-protein] synthase I: fabB; 3-oxoacyl-[acyl-carrier-protein] synthase II: fabF.
- 3-Oxostearoyl-[acp] => (3R)-3-Hydroxyoctadecanoyl-[acyl-carrier protein]. 3-Oxostearoyl-[acp] + NADPH + H+ <=> (3R)-3-Hydroxyoctadecanoyl-[acyl-carrier protein] + NADP+ (R07763, EC 1.1.1.100). Catalysed by 3-oxoacyl-[acyl-carrier protein] reductase: F3W81_00920, F3W81_01770, fabG, F3W81_05955, F3W81_07180, F3W81_13410, F3W81_18750, F3W81_19415.
- (3R)-3-Hydroxyoctadecanoyl-[acyl-carrier protein] => (2E)-Octadecenoyl-[acp]. (3R)-3-Hydroxyoctadecanoyl-[acyl-carrier protein] <=> (2E)-Octadecenoyl-[acp] + H2O (R07764, EC 2.3.1.-, 4.2.1.-). Catalysed by 3-hydroxyacyl-[acyl-carrier-protein] dehydratase: fabZ.
- (2E)-Octadecenoyl-[acp] => Octadecanoyl-[acyl-carrier protein]. (2E)-Octadecenoyl-[acp] + NADH + H+ <=> Octadecanoyl-[acyl-carrier protein] + NAD+ (R07765, EC 1.3.1.9). Catalysed by enoyl-[acyl-carrier protein] reductase I: fabI, F3W81_12030.

Modules complete in this genome
- beta-Oxidation, acyl-CoA synthesis (M00086)
- Fatty acid biosynthesis, initiation (M00082)
- Fatty acid biosynthesis, elongation (M00083)
- beta-Oxidation (M00087)
